Lactobacillus plantarum strain RI-029 (Tjmoutinho/Lactobacillus): Pentose phosphate pathway
Organism: Lactiplantibacillus plantarum
11 reactions and 14 genes.
The model file names no subsystems; reactions are grouped by the subsystem or pathway that their identifiers have in BiGG, VMH, KEGG or MetaCyc, so a group may be only a fragment of its pathway.

1. ATP:D-ribose 5-phosphotransferase, EC 2.7.1.15
   ATP + D-Ribose <-> ADP + H+ + ribose-5-phosphate  (cytosol)
   Genes: 1590_._624_._peg_._15 or 1590_._624_._peg_._242

2. ATP:D-ribose-5-phosphate diphosphotransferase, EC 2.7.6.1
   ATP + ribose-5-phosphate <-> AMP + H+ + PRPP  (cytosol)
   Genes: 1590_._624_._peg_._1178 or 1590_._624_._peg_._1455

3. Sedoheptulose-7-phosphate:D-glyceraldehyde-3-phosphate glycolaldehyde transferase, EC 2.2.1.1
   Glyceraldehyde3-phosphate + Sedoheptulose7-phosphate <-> ribose-5-phosphate + D-Xylulose5-phosphate  (cytosol)
   Genes: 1590_._624_._peg_._2257

4. D-Ribose 1,5-phosphomutase, EC 5.4.2.2, 5.4.2.7
   Ribose 1-phosphate <-> ribose-5-phosphate  (cytosol)
   Genes: 1590_._624_._peg_._2451 or 1590_._624_._peg_._744

5. D-Ribulose-5-phosphate 3-epimerase, EC 5.1.3.1
   D-Ribulose5-phosphate <-> D-Xylulose5-phosphate  (cytosol)
   Genes: 1590_._624_._peg_._597

6. D-Xylulose 5-phosphate D-glyceraldehyde-3-phosphate-lyase (adding phosphate; acetyl-phosphate-forming), EC 4.1.2.22, 4.1.2.9
   Phosphate + D-Xylulose5-phosphate -> H2O + Glyceraldehyde3-phosphate + Acetylphosphate  (cytosol)
   Genes: 1590_._624_._peg_._1915

7. ATP:2-dehydro-3-deoxy-D-gluconate 6-phosphotransferase, EC 2.7.1.178, 2.7.1.45
   ATP + 2-keto-3-deoxygluconate <-> ADP + H+ + 2-Keto-3-deoxy-6-phosphogluconate  (cytosol)
   Genes: 1590_._624_._peg_._1111

8. Deoxyribokinase, EC 2.7.1.15
   ADP + H+ + deoxyribose-5-phosphate <-> ATP + Thyminose  (cytosol)
   Genes: 1590_._624_._peg_._15 or 1590_._624_._peg_._242

9. ATP:D-Gluconate 6-phosphotransferase, EC 2.7.1.12
   ATP + GLCN <-> ADP + H+ + 6-Phospho-D-gluconate  (cytosol)
   Genes: 1590_._624_._peg_._1497 or 1590_._624_._peg_._1497

10. 6-Phospho-D-gluconate:NADP+ 2-oxidoreductase (decarboxylating), EC 1.1.1.351, 1.1.1.44
   NADP + 6-Phospho-D-gluconate -> NADPH + CO2 + D-Ribulose5-phosphate  (cytosol)
   Genes: 1590_._624_._peg_._1496 or 1590_._624_._peg_._2150

11. beta-D-Glucose-6-phosphate:NADP+ 1-oxoreductase, EC 1.1.1.49
   NADP + beta-D-Glucose 6-phosphate <-> NADPH + H+ + 6-phospho-D-glucono-1-5-lactone  (cytosol)
   Genes: 1590_._624_._peg_._1933

Genes: 1590_._624_._peg_._15, 1590_._624_._peg_._242, 1590_._624_._peg_._1111, 1590_._624_._peg_._597, 1590_._624_._peg_._1178, 1590_._624_._peg_._1455, 1590_._624_._peg_._1496, 1590_._624_._peg_._2150, 1590_._624_._peg_._1915, 1590_._624_._peg_._2257, 1590_._624_._peg_._1497, 1590_._624_._peg_._1933, 1590_._624_._peg_._2451, 1590_._624_._peg_._744